One subsystem of RA11 (SystemsBioinformatics/pub-data), a genome-scale metabolic model of Pseudomonas putida KT2440: 4 reactions and 6 genes.

- L-glutamate + NADP+ + H2O ⇌ 2-oxoglutarate + ammonium + NADPH + H+ in the system. glutamate dehydrogenase 2 (NADP-dependent);glutamate dehydrogenase 1 (NADP-dependent);glutamate dehydrogenase (NADP-dependent);L-glutamate:NADP+ oxidoreductase (deaminating) (EC 1.4.1.4), encoded by PP_0675 or PP_5075 or PP_5076.
- ammonium + ATP + L-glutamate → ADP + L-glutamine + H+ + phosphate in the system. glutamine synthetase;cytosolic glutamine synthetase;L-glutamine synthetase (EC 6.3.1.2), encoded by PP_5046.
- nitrate + 2 H+ + 2 Reduced-ferredoxins → nitrite + 2 Oxidized-ferredoxins + H2O in the system. nitrate reductase;ferredoxin--nitrate reductase (EC 1.7.7.2), encoded by PP_1703.
- nitrite + 8 H+ + 6 Reduced-ferredoxins → ammonium + 6 Oxidized-ferredoxins + 2 H2O in the system. ferredoxin--nitrite reductase (EC 1.7.7.1), encoded by PP_4829.

Genes: PP_0675, PP_5075, PP_5076, PP_5046, PP_1703, PP_4829

Subsystem: nitrate reduction VI (assimilatory)